1415775.6 (emmamglass/PATHGENN): Metabolism of xenobiotics by cytochrome P450
Organism: Clostridium baratii str. Sullivan
20 reactions and 2 genes.
The model file names no subsystems; reactions are grouped by the subsystem or pathway that their identifiers have in BiGG, VMH, KEGG or MetaCyc, so a group may be only a fragment of its pathway.
Identifiers like abs:AZOBR_p1130155 are KEGG genes, often of other species, which seem to stand in for this genome's matching genes.

1. glutathione-S-transferase (rxn16246_c), EC 2.5.1.18
   2,3-Epoxyaflatoxin B1 + GSH ⇌ Aflatoxin B1exo-8,9-epoxide-GSH  (cytosol)
   Genes: abs:AZOBR_p1130155

2. 1,1-Dichloroethylene-Epoxide:Glutathione S-(Chloroepoxyethyl)Transferase [2-(S-Glutathionyl)Acetyl-Chloride-Forming] (rxn04895_c), EC 2.5.1.18
   2,2-Dichlorooxirane + GSH ⇌ 2-(S-Glutathionyl)acetyl chloride + Cl- + H+  (cytosol)
   Genes: abs:AZOBR_p1130155

3. Trichloroethene:Glutathione S-(1,2-Dichlorovinyl)Transferase (rxn04903_c), EC 2.5.1.18
   TCE + GSH ⇌ DCVG + H+ + Cl-  (cytosol)
   Genes: abs:AZOBR_p1130155

4. 2-(S-Glutathionyl)Acetyl-Chloride:Glutathione 2-(S-Glutathionyl)Acetyltransferase (rxn07181_c), EC 2.5.1.18
   GSH + 2-(S-Glutathionyl)acetyl chloride ⇌ 2-(S-Glutathionyl)acetyl glutathione + H+ + Cl-  (cytosol)
   Genes: abs:AZOBR_p1130155

5. Chloroacetyl-Chloride:Glutathione S-Chloroacetyltransferase (rxn04896_c), EC 2.5.1.18
   Chloroacetyl chloride + GSH ⇌ S-(2-Chloroacetyl)glutathione + H+ + Cl-  (cytosol)
   Genes: abs:AZOBR_p1130155

6. 1-Nitro-5-Hydroxy-6-Glutathionyl-5,6-Dihydronaphthalene Glutathione-Lyase (Epoxide-Forming) (rxn04832_c), EC 2.5.1.18
   1-Nitronaphthalene-5,6-oxide + GSH ⇌ 1-Nitro-5-hydroxy-6-glutathionyl-5,6-dihydronaphthalene  (cytosol)
   Genes: abs:AZOBR_p1130155

7. 1-Nitro-7-Hydroxy-8-Glutathionyl-7,8-Dihydronaphthalene Glutathione-Lyase (Epoxide-Forming) (rxn04830_c), EC 2.5.1.18
   1-Nitronaphthalene-7,8-oxide + GSH ⇌ 1-Nitro-7-hydroxy-8-glutathionyl-7,8-dihydronaphthalene  (cytosol)
   Genes: abs:AZOBR_p1130155

8. 2,3-Dihydro-2-S-Glutathionyl-3-Hydroxy Bromobenzene Glutathione-Lyase (Epoxide-Forming) (rxn04873_c), EC 2.5.1.18
   Bromobenzene-2,3-oxide + GSH ⇌ 2,3-Dihydro-2-S-glutathionyl-3-hydroxy bromobenzene  (cytosol)
   Genes: abs:AZOBR_p1130155

9. 7,8-dihydro-7-hydroxy-8-S-glutathionyl-benzo[a]pyrene hydrolase (rxn15652_c), EC 2.5.1.18
   Benzo[a]pyrene-cis-7,8-dihydrodiol + GSH ⇌ 7,8-Dihydro-7-hydroxy-8-S-glutathionyl-benzo[a]pyrene + H2O  (cytosol)
   Genes: abs:AZOBR_p1130155

10. (1S)-Hydroxy-(2S)-Glutathionyl-1,2-Dihydronaphthalene Glutathione-Lyase (Epoxide-Forming) (rxn04811_c), EC 2.5.1.18
   (1S,2R)-Naphthalene epoxide + GSH ⇌ (1S)-Hydroxy-(2S)-glutathionyl-1,2-dihydronaphthalene  (cytosol)
   Genes: abs:AZOBR_p1130155

11. S-(2,2-Dichloro-1-Hydroxy)Ethyl-Glutathione 2,2-Dichloroacetaldehyde-Lyase (Glutathione-Forming) (rxn04894_c), EC 2.5.1.18
   2,2-Dichloroacetaldehyde + GSH ⇌ S-(2,2-Dichloro-1-hydroxy)ethyl glutathione  (cytosol)
   Genes: abs:AZOBR_p1130155

12. 4,5-Dihydro-4-Hydroxy-5-S-Glutathionyl-Benzo[A]Pyrene Glutathione-Lyase (Epoxide-Forming) (rxn04886_c), EC 2.5.1.18
   Benzo[a]pyrene-4,5-oxide + GSH ⇌ 4,5-Dihydro-4-hydroxy-5-S-glutathionyl-benzo[a]pyrene  (cytosol)
   Genes: abs:AZOBR_p1130155

13. 2-Bromoacetaldehyde:Glutathione S-(Formylmethyl)Transferase (rxn31883_c), EC 2.5.1.18
   2-Bromoacetaldehyde + GSH ⇌ HBr + S-(Formylmethyl)glutathione + H+  (cytosol)
   Genes: abs:AZOBR_p1130155

14. 1,2-Dibromoethane:Glutathione Ethylenetransferase (rxn32152_c), EC 2.5.1.18
   1,2-Dibromoethane + GSH ⇌ Glutathione episulfonium ion + H+ + 2 HBr  (cytosol)
   Genes: abs:AZOBR_p1130155

15. (1R)-Glutathionyl-(2R)-Hydroxy-1,2-Dihydronaphthalene Glutathione-Lyase (Epoxide-Forming) (rxn04810_c), EC 2.5.1.18
   GSH + (1S,2R)-Naphthalene epoxide ⇌ (1R)-Glutathionyl-(2R)-hydroxy-1,2-dihydronaphthalene  (cytosol)
   Genes: abs:AZOBR_p1130155

16. 3,4-Dihydro-3-Hydroxy-4-S-Glutathionyl Bromobenzene Glutathione-Lyase (Epoxide-Forming) (rxn04872_c), EC 2.5.1.18
   Bromobenzene-3,4-oxide + GSH ⇌ 3,4-Dihydro-3-hydroxy-4-S-glutathionyl bromobenzene  (cytosol)
   Genes: abs:AZOBR_p1130155

17. 1-Nitro-5-Glutathionyl-6-Hydroxy-5,6-Dihydronaphthalene Glutathione-Lyase (Epoxide-Forming) (rxn04833_c), EC 2.5.1.18
   GSH + 1-Nitronaphthalene-5,6-oxide ⇌ 1-Nitro-5-glutathionyl-6-hydroxy-5,6-dihydronaphthalene  (cytosol)
   Genes: abs:AZOBR_p1130155

18. (1R)-Hydroxy-(2R)-Glutathionyl-1,2-Dihydronaphthalene Glutathione-Lyase (Epoxide-Forming) (rxn04809_c), EC 2.5.1.18
   (1R,2S)-Naphthalene epoxide + GSH ⇌ (1R)-Hydroxy-(2R)-glutathionyl-1,2-dihydronaphthalene  (cytosol)
   Genes: abs:AZOBR_p1130155

19. 1-Nitro-7-Glutathionyl-8-Hydroxy-7,8-Dihydronaphthalene Glutathione-Lyase (Epoxide-Forming) (rxn04831_c), EC 2.5.1.18
   GSH + 1-Nitronaphthalene-7,8-oxide ⇌ 1-Nitro-7-glutathionyl-8-hydroxy-7,8-dihydronaphthalene  (cytosol)
   Genes: abs:AZOBR_p1130155

20. Trichloroethanol:NAD+ oxidoreductase (rxn32682_c), EC 1.1.1.1
   Chloral hydrate + NADH + H+ ⇌ Trichloroethanol + H2O + NAD  (cytosol)
   Genes: tma:TM0920

Genes: abs:AZOBR_p1130155, tma:TM0920